A KEGG organism pathway
Organism: Gluconobacter oxydans DSM 3504 (Prokaryotes > Bacteria > Alphaproteobacteria > Gluconobacter)
Genes are placed on KEGG's reference pathway by orthology. The organism may not use every step.

Genes
- secY (GLS_c03800): preprotein translocase subunit SecY [K03076]
- secE (GLS_c13920): putative preprotein translocase subunit SecE [K03073]
- secD (GLS_c25020): protein translocase subunit SecD [K03072]
- secF (GLS_c25010): protein translocase subunit SecF [K03074]
- GLS_c19180: protein translocase subunit YajC [K03210]
- GLS_c19450: YidC/Oxa1 family membrane protein insertase [K03217]
- secA (GLS_c17940): protein translocase subunit SecA [K03070; EC 7.4.2.8]
- secB1 (GLS_c20010): protein translocase protein SecB [K03071]
- secB2 (GLS_c23820): protein translocase protein SecB [K03071]
- ffh (GLS_c02240): signal recognition particle protein Ffh [K03106; EC 3.6.5.4]
- ftsY (GLS_c15670): signal recognition particle-docking protein FtsY [K03110]
- GLS_c13280: putative Sec-independent protein translocase tatA/E-like protein [K03116]
- GLS_c18770: putative Sec-independent protein translocase protein [K03117]
- tatC (GLS_c18780): Sec-independent protein translocase protein TatC [K03118]
- lepB2 (GLS_c19280): signal peptidase I [K03100; EC 3.4.21.89]
- lepB1 (GLS_c09550): signal peptidase I [K03100; EC 3.4.21.89]
- lspA (GLS_c13370): lipoprotein signal peptidase LspA [K03101; EC 3.4.23.36]

This pathway is Protein export - Gluconobacter oxydans DSM 3504.
KEGG pathway goy03060
Class: Genetic Information Processing > Folding, sorting and degradation
